Ubiquinone and other terpenoid-quinone biosynthesis in an organism or community that the file does not name
Subsystem of TBepi3256_SEED_model (celawson87/reverseEcology), a genome-scale metabolic model of an organism or community that the file does not name. It holds 5 reactions and 6 genes.
The model file names no subsystems; reactions are grouped by the subsystem or pathway that their identifiers have in BiGG, VMH, KEGG or MetaCyc, so a group may be only a fragment of its pathway.

- 2-Oxoglutarate + L-Tyrosine ⇌ p-hydroxyphenylpyruvate + L-Glutamate in the cytosol_0. L-Tyrosine:2-oxoglutarate aminotransferase (EC 2.6.1.5), encoded by TBepi3256_CDS_1566 and unknown gene.
- Isochorismate + H+ + 2-Oxoglutarate → 2-Succinyl-5-enolpyruvyl-6-hydroxy-3-cyclohexene-1-carboxylate + CO2 in the cytosol_0. 2-succinyl-5-enolpyruvyl-6-hydroxy-3-cyclohexene-1-carboxylate (EC 2.2.1.9), encoded by TBepi3256_CDS_74.
- Succinylbenzoate + H+ + ATP + CoA → AMP + Succinylbenzoyl-CoA + PPi in the cytosol_0. O-Succinylbenzoate:CoA ligase (AMP-forming) (EC 6.2.1.26), encoded by TBepi3256_CDS_69 or TBepi3256_CDS_1479.
- H+ + Succinylbenzoyl-CoA → H2O + 1,4-Dihydroxy-2-naphthoyl-CoA in the cytosol_0. rxn05024 (EC 4.1.3.36), encoded by TBepi3256_CDS_70.
- H+ + O2 + 2-Octaprenylphenol + NADPH → NADP + H2O + 2-Octaprenyl-6-hydroxyphenol in the cytosol_0. rxn03394 (EC 1.14.13.-), encoded by TBepi3256_CDS_348.

Genes: TBepi3256_CDS_1566, TBepi3256_CDS_74, TBepi3256_CDS_70, TBepi3256_CDS_69, TBepi3256_CDS_1479, TBepi3256_CDS_348